One subsystem of Model Exported from COBRA Toolbox (emilpaulitz/PCM), a genome-scale metabolic model of an organism or community that the file does not name: 7 reactions and 4 genes.

reaction | equation | compartment | EC | gene rule | PMID
chorismate hydroxymutase | 2 H+, proton + Chorismate <=> Isochorismate | chloroplast | 5.4.4.2 | At1g18870 or At1g74710 | -
2-succinyl-5-enolpyruvyl-6-hydroxy-3-cyclohexene-1-carboxylate synthase | alpha-Ketoglutarate, 2-Oxoglutarate + 2 H+, proton + Isochorismate => CO2, carbon dioxide + 2-Succinyl-5-enolpyruvyl-6-hydroxy-3-cyclohexene-1-carboxylate | chloroplast | 2.2.1.9 | At1g68890/At1g68900 | -
2-succinyl-6-hydroxy-2,4-cyclohexadiene-1-carboxylate synthase | 2-Succinyl-5-enolpyruvyl-6-hydroxy-3-cyclohexene-1-carboxylate => Pyruvate + H+, proton + (1R,6R)-6-Hydroxy-2-succinylcyclohexa-2,4-diene-1-carboxylate | chloroplast | 4.2.99.20 | At1g68890/At1g68900 | -
O-succinylbenzoate:CoA ligase (AMP-forming) | Adenosine 5-triphosphate + CoA + 3 H+, proton + 2-Succinylbenzoate => Diphosphate, Pyrophosphate + Adenosine 5-monophosphate + 2-Succinylbenzoyl-CoA | chloroplast | 6.2.1.26 | At1g30520 | -
4-(2-carboxyphenyl)-4-oxobutanoyl-CoA dehydratase (cyclizing) | 2-Succinylbenzoyl-CoA => H2O, water + 1,4-Dihydroxy-2-naphthoyl-CoA | chloroplast | 4.1.3.36 | - | -
1,4-dihydroxy-2-naphthoyl-CoA hydrolase | H2O, water + 1,4-Dihydroxy-2-naphthoyl-CoA <=> CoA + 4 H+, proton + 1,4-Dihydroxy-2-naphthoate | chloroplast | 3.1.2.28 | - | -
(1R,6R)-6-hydroxy-2-succinylcyclohexa-2,4-diene-1-carboxylate hydrolyase (2-succinylbenzoate-forming) | (1R,6R)-6-Hydroxy-2-succinylcyclohexa-2,4-diene-1-carboxylate => H2O, water + 2-Succinylbenzoate | chloroplast | 4.2.1.113 | At1g68890/At1g68900 | -

Subsystem: MetaCyc:2-carboxy-1,4-naphthoquinol biosynthesis